Histidine metabolism in Lactobacillus parabuchneri DSM 5707 NBRC 107865
Subsystem of AGORA2 Lactobacillus parabuchneri DSM 5707 NBRC 107865, a genome-scale metabolic model of Lactobacillus parabuchneri DSM 5707 NBRC 107865, version 2.01. It holds 11 reactions and 12 genes.
Reactions are grouped by the subsystem they have in other AGORA2 strains.

1. ATP phosphoribosyltransferase (ATPPRT), EC 2.4.2.17
   ATP + 5-Phospho-alpha-D-ribose 1-diphosphate → Diphosphate + 1-(5-Phosphoribosyl)-ATP  (cytoplasm)
   Genes: FC51_RS07860 or (FC51_RS07865 and unknown gene)
   MetaNetX MNXR68424

2. phosphoribosyl-ATP pyrophosphatase (PRATPP), EC 3.6.1.31
   H2O + 1-(5-Phosphoribosyl)-ATP → H+ + Diphosphate + 1-(5-Phosphoribosyl)-AMP  (cytoplasm)
   Genes: FC51_RS07830 and FC51_RS07835
   MetaNetX MNXR4426

3. phosphoribosyl-AMP cyclohydrolase (PRAMPC), EC 3.5.4.19
   H2O + 1-(5-Phosphoribosyl)-AMP → 1-(5-Phosphoribosyl)-5-[(5-phosphoribosylamino)methylideneamino]imidazole-4-carboxamide  (cytoplasm)
   Genes: FC51_RS07830 and FC51_RS07835
   MetaNetX MNXR4424

4. 1-(5-phosphoribosyl)-5-[(5-phosphoribosylamino)methylideneamino)imidazole-4-carboxamide isomerase (PRMICI), EC 5.3.1.16
   1-(5-Phosphoribosyl)-5-[(5-phosphoribosylamino)methylideneamino]imidazole-4-carboxamide ⇌ 5-[(5-phospho-1-deoxyribulos-1-ylamino)methylideneamino]-1-(5-phosphoribosyl)imidazole-4-carboxamide  (cytoplasm)
   Genes: FC51_RS07845
   MetaNetX MNXR4439

5. Imidazole-glycerol-3-phosphate synthase (IG3PS), EC 2.4.2.-
   L-glutamine + 5-[(5-phospho-1-deoxyribulos-1-ylamino)methylideneamino]-1-(5-phosphoribosyl)imidazole-4-carboxamide → 5-Amino-1-(5-Phospho-D-ribosyl)imidazole-4-carboxamide + D-erythro-1-(Imidazol-4-yl)glycerol 3-phosphate + L-glutamate + H+  (cytoplasm)
   Genes: FC51_RS07850 and FC51_RS07840
   MetaNetX MNXR31741

6. imidazoleglycerol-phosphate dehydratase (IGPDH), EC 4.2.1.19
   D-erythro-1-(Imidazol-4-yl)glycerol 3-phosphate → H2O + 3-(Imidazol-4-yl)-2-oxopropyl phosphate  (cytoplasm)
   Genes: FC51_RS07855
   MetaNetX MNXR3090

7. Histidinol-phosphate aminotransferase (EC 2.6.1.9) (HSTPTr)
   2-Oxoglutarate + L-Histidinol phosphate ⇌ L-glutamate + 3-(Imidazol-4-yl)-2-oxopropyl phosphate  (cytoplasm)
   Genes: unknown gene and FC51_RS07825
   MetaNetX MNXR31722

8. histidinol-phosphatase (HISTP), EC 3.1.3.15
   H2O + L-Histidinol phosphate → L-Histidinol + phosphate  (cytoplasm)
   Genes: FC51_RS07870
   MetaNetX MNXR2969

9. L-histidinol:NAD+ oxidoreductase (HISTDOX)
   L-Histidinol + NAD+ ⇌ H+ + L-Histidinal + NADH  (cytoplasm)
   Genes: FC51_RS07010
   MetaNetX MNXR58251

10. L-histidinal:NAD+ oxidoreductase (HISTLOX)
   H2O + L-Histidinal + NAD+ → 2 H+ + L-histidine + NADH  (cytoplasm)
   Genes: FC51_RS07010
   MetaNetX MNXR59227

11. iad[c] amidohydrolase (INHINDH), EC 3.5.1.4
   H2O + Indole-3-acetamide → indole-3-acetate + Ammonium  (cytoplasm)
   Genes: FC51_RS02690
   MetaNetX MNXR81679